One subsystem of SRR9206155.asm1 (Gibbons-Lab/2021_microbiome_course_data), a genome-scale metabolic model of an organism or community that the file does not name: 11 reactions and 4 genes.
The model file names no subsystems; reactions are grouped by the subsystem or pathway that their identifiers have in BiGG, VMH, KEGG or MetaCyc, so a group may be only a fragment of its pathway.

- H+ + 2 Nicotinamide adenine dinucleotide phosphate - reduced + 2 4 6 Trinitrotoluene => 4 Hydroxylamino 2 6 dinitrotoluene + H2O + 2 Nicotinamide adenine dinucleotide phosphate in the cytosol. TNT nitroreductase 4 Hydroxylamino 2 6 dinitrotoluene, encoded by k141_126_232.
- 4 Hydroxylamino 2 6 dinitrotoluene + 2 4 6 trinitrotoluene Meisenheimer dihydride complex => N N bis 3 5 dinitrotolyl amine + H2O + Nitrite in the cytosol. 2 4 6 dinitrotoluene meisenheimer dihydrideTNT derived hydroxylamines condensation, spontaneous (no gene).
- N N bis 3 5 dinitrotolyl amine [cytosol] + H+ [periplasm] => N N bis 3 5 dinitrotolyl amine [extracellular space] + H+ [cytosol]. N N bis 3 5 dinitrotolyl  amine extrusion pump, encoded by k141_44_130 and k141_44_131 and k141_44_132.
- H+ + 2 Nicotinamide adenine dinucleotide - reduced + 2 4 6 Trinitrotoluene => 4 Hydroxylamino 2 6 dinitrotoluene + H2O + 2 Nicotinamide adenine dinucleotide in the cytosol. TNT nitroreductase 4 Hydroxylamino 2 6 dinitrotoluene, encoded by k141_126_232.
- H+ + 2 Nicotinamide adenine dinucleotide phosphate - reduced + 2 4 6 Trinitrotoluene => 2 Hydroxylamino 4 6 dinitrotoluene + H2O + 2 Nicotinamide adenine dinucleotide phosphate in the cytosol. TNT nitroreductase 2 Hydroxylamino 4 6 dinitrotoluene, encoded by k141_126_232.
- 2 Hydroxylamino 4 6 dinitrotoluene + 2 4 6 trinitrotoluene Meisenheimer dihydride complex => N 2 methyl 3 5 dinitrophenyl 4 methyl 3 5 dinitroaniline + H2O + Nitrite in the cytosol. 2 4 6 dinitrotoluene meisenheimer dihydrideTNT derived hydroxylamines condensation, spontaneous (no gene).
- N 2 methyl 3 5 dinitrophenyl 4 methyl 3 5 dinitroaniline [cytosol] + H+ [periplasm] => N 2 methyl 3 5 dinitrophenyl 4 methyl 3 5 dinitroaniline [extracellular space] + H+ [cytosol]. N  2 methyl 3 5 dinitrophenyl  4 methyl 3 5 dinitroaniline extrusion pump, encoded by k141_44_130 and k141_44_131 and k141_44_132.
- H+ + 2 Nicotinamide adenine dinucleotide - reduced + 2 4 6 Trinitrotoluene => 2 Hydroxylamino 4 6 dinitrotoluene + H2O + 2 Nicotinamide adenine dinucleotide in the cytosol. TNT nitroreductase 2 Hydroxylamino 4 6 dinitrotoluene, encoded by k141_126_232.
- H+ + Nicotinamide adenine dinucleotide phosphate - reduced + 2 2 4 6 Trinitrotoluene => Nicotinamide adenine dinucleotide phosphate + 2 2 4 6 Trinitrotoluene Meisenheimer monohydride complex in the cytosol. TNT nitroreductase Meisenheimer monohydride complex forming, no gene assigned.
- H+ + Nicotinamide adenine dinucleotide phosphate - reduced + 2 2 4 6 Trinitrotoluene Meisenheimer monohydride complex => Nicotinamide adenine dinucleotide phosphate + 2 2 4 6 trinitrotoluene Meisenheimer dihydride complex in the cytosol. TNT nitroreductase Meisenheimer dihydride complex forming, no gene assigned.
- H+ [periplasm] + 2 4 6 Trinitrotoluene [cytosol] => H+ [cytosol] + 2 4 6 Trinitrotoluene [extracellular space]. 2 4 6 trinitrotoluene extrusion pump, encoded by k141_44_130 and k141_44_131 and k141_44_132.

Genes: k141_44_130, k141_44_131, k141_44_132, k141_126_232

Subsystem: Xenobiotic tolerance